phytosterol biosynthesis (plants) in Mycosarcoma maydis
Subsystem of Ustilago Maydis Genome-Scale Metabolic Model (iAMB-RWTH-Aachen/Ustilago_maydis-GEM), a genome-scale metabolic model of Mycosarcoma maydis. It holds 24 reactions and 1 gene.

1. RXN-11938, EC 1.1.1.-
   4alpha-carboxy-stigmasta-7,24(241)-dien-3beta-ol + NAD+ → avenastenone + NADH + CO2  (cytoplasm)

2. RXN-11939, EC 1.1.1.-
   avenastenone + NADPH + H+ → avenasterol + NADP+  (cytoplasm)

3. RXN-4209, EC 1.14.19.-
   avenasterol + oxygen + NADPH + H+ → 5-dehydroavenasterol + 2 H2O + NADP+  (cytoplasm)

4. RXN-4210, EC 1.3.1.21
   5-dehydroavenasterol + NADPH + H+ → isofucosterol + NADP+  (cytoplasm)

5. RXN-4221
   isofucosterol → delta24-25-sitosterol  (cytoplasm)

6. RXN-4224
   H+ + delta24-25-sitosterol + NADPH → sitosterol + NADP+  (cytoplasm)

7. RXN-4243, EC 1.3.1.-
   sitosterol + NADPH + H+ + oxygen → stigmasterol + NADP+ + 2 H2O  (cytoplasm)

8. RXN-11933, EC 1.1.1.-
   4alpha-carboxy-ergosta-7,24(241)-dien-3beta-ol + NAD+ → episterone + NADH + CO2  (cytoplasm)

9. RXN-11934, EC 1.1.1.-
   episterone + NADPH + H+ → episterol + NADP+  (cytoplasm)

10. RXN-11928, EC 1.1.1.-
   4alpha-carboxy-4beta,14alpha-dimethyl-9beta,19-cyclo-5alpha-ergost-24(241)-en-3beta-ol + NAD+ → cycloeucalenone + NADH + CO2  (cytoplasm)

11. RXN-11929, EC 1.1.1.-
   cycloeucalenone + NADPH + H+ → cycloeucalenol + NADP+  (cytoplasm)

12. Cycloeucalenol lyase (cyclopropane-decyclizing) (CYCLOEUCALENOL-CYCLOISOMERASE-RXN), EC 5.5.1.9
   cycloeucalenol → obtusifoliol  (cytoplasm)

13. 1.14.13.70-RXN (_1.14.13.70-RXN)
   obtusifoliol + 3 oxygen + 3 NADPH + 2 H+ → 4alpha-methyl-5alpha-ergosta-8,14,24(28)-trien-3beta-ol + formate + 4 H2O + 3 NADP+  (cytoplasm)
   Genes: um03662

14. rxn07314 (RXN-4144), EC 1.3.1.70
   4alpha-methyl-5alpha-ergosta-8,14,24(28)-trien-3beta-ol + NADPH + H+ → 4alpha-methyl-5alpha-ergosta-8,24-dien-3beta-ol + NADP+  (cytoplasm)

15. rxn07315 (RXN-4161), EC 5.3.3.5
   4alpha-methyl-5alpha-ergosta-8,24-dien-3beta-ol → 24-methylenelophenol  (cytoplasm)

16. 2.1.1.143-RXN (_2.1.1.143-RXN)
   24-methylenelophenol + S-adenosyl-L-methionine → H+ + 24-ethylidenelophenol + S-adenosyl-L-homocysteine  (cytoplasm)

17. RXN-707, EC 1.3.1.21
   5-dehydro episterol + NADPH + H+ → 24-methylenecholesterol + NADP+  (cytoplasm)

18. RXN-4222
   24-methylenecholesterol → 24-methyldesmosterol  (cytoplasm)

19. RXN-8353, EC 1.3.-.-
   2 H+ + 24-methyldesmosterol → 24-epi-campesterol  (cytoplasm)

20. RXN-8352, EC 1.3.1.-
   24-epi-campesterol + NADPH + H+ + oxygen → brassicasterol + NADP+ + 2 H2O  (cytoplasm)

21. RXN-708, EC 1.3.-.-
   H+ + 24-methyldesmosterol + NADPH → campesterol + NADP+  (cytoplasm)

22. RXN-4242, EC 1.3.1.-
   campesterol + NADP+ → H+ + crinosterol + NADPH  (cytoplasm)

23. (S)-2,3-Epoxysqualene mutase (cyclizing, cycloartenol-forming) (CYCLOARTENOL-SYNTHASE-RXN), EC 5.4.99.8
   (3S)-2,3-epoxy-2,3-dihydrosqualene → cycloartenol  (cytoplasm)

24. rxn07312 (RXN-4021), EC 2.1.1.41
   S-adenosyl-L-methionine + cycloartenol → H+ + S-adenosyl-L-homocysteine + 24-methylenecycloartanol  (cytoplasm)